One subsystem of AGORA2 Escherichia coli 95 0943, a genome-scale metabolic model of Escherichia coli 95 0943, version 2.01: 18 reactions and 25 genes.

1. 5-Hydroxy-L-Tryptophan Decarboxy-Lyase, EC 4.1.1.28
   5-hydroxy-L-tryptophan + proton => Carbon dioxide + Serotonin  (cytosol)
   Genes: EC950943_RS01730 or WP_001005582.1

2. 5-Hydroxykynurenamine Decarboxy-Lyase, EC 4.1.1.28
   5-hydroxykynurenine + proton => 5-Hydroxykynurenamine + Carbon dioxide  (cytosol)
   Genes: WP_001005582.1 or EC950943_RS01730

3. Acetyl Coenzyme A C-Acetyltransferase, EC 2.3.1.9
   2 Acetyl-CoA <=> Acetoacetyl-CoA + Coenzyme A  (cytosol)
   Genes: (EC950943_RS02290 or EC950943_RS09920) or (EC950943_RS02290 or WP_000656027.1 or EC950943_RS07325 or EC950943_RS09920)

4. anthranilate synthase, EC 4.1.3.27
   chorismate + L-glutamine => anthranilate + L-glutamate + proton + Pyruvate  (cytosol)
   Genes: 1005408.3.1924_2_5.peg or 1005408.3.1925_1.peg

5. anthranilate phosphoribosyltransferase, EC 2.4.2.18
   anthranilate + 5-Phospho-alpha-D-ribose 1-diphosphate => Diphosphate + N-(5-Phospho-D-ribosyl)anthranilate  (cytosol)
   Genes: 1005408.3.1924_2_5.peg

6. phosphoribosylanthranilate isomerase, EC 5.3.1.24
   N-(5-Phospho-D-ribosyl)anthranilate <=> 1-(2-Carboxyphenylamino)-1-deoxy-D-ribulose 5-phosphate  (cytosol)
   Genes: 1005408.3.1923_9_6.peg

7. indole-3-glycerol-phosphate synthase, EC 4.1.1.48
   1-(2-Carboxyphenylamino)-1-deoxy-D-ribulose 5-phosphate + proton => C-(3-Indolyl)-glycerol 3-phosphate + Carbon dioxide + Water  (cytosol)
   Genes: 1005408.3.1923_9_6.peg

8. tryptophan synthase (indoleglycerol phosphate), EC 4.2.1.20
   C-(3-Indolyl)-glycerol 3-phosphate + L-serine => Glyceraldehyde 3-phosphate + Water + L-tryptophan  (cytosol)
   Genes: 1005408.3.1921_10.peg or 1005408.3.1922_11.peg

9. (1S,2R)-1-C-(indol-3-yl)glycerol 3-phosphate, EC 4.2.1.20
   C-(3-Indolyl)-glycerol 3-phosphate <=> Glyceraldehyde 3-phosphate + Indole  (cytosol)
   Genes: (EC950943_RS15815 and EC950943_RS15810) or EC950943_RS22190

10. tryptophan synthase (indole), EC 4.2.1.122, 4.2.1.20
   Indole + L-serine => Water + L-tryptophan  (cytosol)
   Genes: (EC950943_RS15815 and EC950943_RS15810) or EC950943_RS22190

11. L-Tryptophan Decarboxy-Lyase, EC 4.1.1.28
   proton + L-tryptophan => Carbon dioxide + Tryptamine  (cytosol)
   Genes: WP_001005582.1 or EC950943_RS01730

12. Tryptophan 2-monooxygenase, EC 1.13.12.3
   O2 + L-tryptophan => Carbon dioxide + Water + Indole-3-acetamide  (cytosol)

13. Tryptophanase (L-tryptophan) irreversible
   Water + L-tryptophan => Indole + Ammonium + Pyruvate  (cytosol)

14. anthranilate synthase 2, EC 4.1.3.27
   chorismate + Ammonium => anthranilate + Water + proton + Pyruvate  (cytosol)
   Genes: (EC950943_RS15795 and EC950943_RS15800) or (WP_000052201.1 or EC950943_RS22375)

15. 5-(2-Formylethyl)-4,6-dihydroxypicolinate: NADP+ Oxidoreductase
   5-(beta-Formylethyl)-4,6-dihydroxypicolinate + Water + Nicotinamide adenine dinucleotide phosphate <=> 5-(beta-Carboxyethyl)-4,6-dihydroxypicolinate + 2 proton + Nicotinamide adenine dinucleotide phosphate - reduced  (cytosol)
   Genes: EC950943_RS04645 or WP_000799956.1

16. 5-(2-Formylethyl)-4,6-dihydroxypicolinate: NAD+ Oxidoreductase
   5-(beta-Formylethyl)-4,6-dihydroxypicolinate + Water + Nicotinamide adenine dinucleotide <=> 5-(beta-Carboxyethyl)-4,6-dihydroxypicolinate + 2 proton + Nicotinamide adenine dinucleotide - reduced  (cytosol)
   Genes: WP_000799956.1 or EC950943_RS04645

17. Catalase, EC 1.11.1.6
   2 3-hydroxyanthranilate + 4 O2 => Cinnavalininate + 2 Hydrogen peroxide + 4 proton + 2 superoxide  (cytosol)
   Genes: EC950943_RS13395 or WP_000488340.1 or EC950943_RS01790 or EC950943_RS18020

18. Picolinic Acid Decarboxylase, EC 4.1.1.45
   cis,cis-2-amino-3-(3-oxoprop-1-enyl)but-2-enedioate + proton => 2-aminomuconate 6-semialdehyde(1-) + Carbon dioxide  (cytosol)
   Genes: WP_001301499.1

Genes: EC950943_RS01730, WP_001005582.1, EC950943_RS02290, EC950943_RS09920, WP_000656027.1, EC950943_RS07325, 1005408.3.1924_2_5.peg, 1005408.3.1925_1.peg, EC950943_RS15795, EC950943_RS15800, WP_000052201.1, EC950943_RS22375, EC950943_RS04645, WP_000799956.1, EC950943_RS13395, WP_000488340.1, EC950943_RS01790, EC950943_RS18020, 1005408.3.1923_9_6.peg, WP_001301499.1, 1005408.3.1921_10.peg, 1005408.3.1922_11.peg, EC950943_RS15815, EC950943_RS15810, EC950943_RS22190

Subsystem: Tryptophan metabolism